One subsystem of 41202.12 (emmamglass/ProbioticsAndWomensHealth), a genome-scale metabolic model of Ewingella americana: 14 reactions and 17 genes.
The model file names no subsystems; reactions are grouped by the subsystem or pathway that their identifiers have in BiGG, VMH, KEGG or MetaCyc, so a group may be only a fragment of its pathway.
Identifiers like nio:NITINOP_1918 are KEGG genes, often of other species, which seem to stand in for this genome's matching genes.

reaction | equation | compartment | EC | gene rule | PMID
RXN-6321 | 5-Formyltetrahydrofolate + H+ → 5-10-Methenyltetrahydrofolate + H2O | cytosol | 2.1.2.10 | nio:NITINOP_1918 or eame:GXP68_02965 | -
N2-Formyl-N1-(5-phospho-D-ribosyl)glycinamide formyltransferase | 2 H+ + Tetrahydrofolate + N-Formyl-GAR ⇌ GAR + H2O + 5-10-Methenyltetrahydrofolate | cytosol | 2.1.2.2 | eame:GXP68_08005 or eame:GXP68_05565 | -
Methenyltetrahydrofolate Cyclohydrolase | H+ + 10-Formyltetrahydrofolate ⇌ H2O + 5-10-Methenyltetrahydrofolate | cytosol | 3.5.4.9 | eame:GXP68_04975 | -
Methylenetetrahydrofolate Dehydrogenase (Nadp+) | NADPH + 5-10-Methenyltetrahydrofolate ⇌ NADP + 5-10-Methylenetetrahydrofolate | cytosol | 1.5.1.5 | eame:GXP68_04975 | -
5-Methyltetrahydrofolate:Nad+ Oxidoreductase | NADH + H+ + 5-10-Methylenetetrahydrofolate ⇌ NAD + 5-Methyltetrahydrofolate | cytosol | 1.5.1.20 | bbar:RHAL1_02630 or eame:GXP68_20595 | -
5,10-methylenetetrahydrofolate reductase (FADH)-(NADP) | NADPH + H+ + 5-10-Methylenetetrahydrofolate ⇌ NADP + 5-Methyltetrahydrofolate | cytosol | 1.5.1.20 | bbar:RHAL1_02630 or eame:GXP68_20595 | -
5-Formyltetrahydrofolate Cyclo-Ligase | ATP + 5-Formyltetrahydrofolate → ADP + Phosphate + 5-10-Methenyltetrahydrofolate | cytosol | 6.3.3.2 | lki:LKI_09915 or eame:GXP68_02930 or thef:E1B22_06155 | -
10-Formyltetrahydrofolate:L-methionyl-tRNA N-formyltransferase | 10-Formyltetrahydrofolate + L-Methionyl-tRNA ⇌ N-Formylmethionyl-tRNA + H+ + Tetrahydrofolate | cytosol | 2.1.2.9 | eat:EAT1b_2867 or eame:GXP68_01600 or para:BTO02_28405 or srg:XF24_00311 | -
5,6,7,8-Tetrahydrofolate:Nadp+ Oxidoreductase | Folate + 2 NADPH + 2 H+ ⇌ 2 NADP + Tetrahydrofolate | cytosol | 1.5.1.3 | eame:GXP68_17625 or this:HZT40_08735 or fia:NA23_00130 | -
5,6,7,8-tetrahydrofolate:NADP+ oxidoreductase | NADP + Tetrahydrofolate ⇌ NADPH + H+ + Dihydrofolate | cytosol | 1.5.1.3 | eame:GXP68_17625 or this:HZT40_08735 or fia:NA23_00130 | -
Dihydrofolate:NAD+ oxidoreductase | NAD + Dihydrofolate ⇌ NADH + H+ + Folate | cytosol | 1.5.1.3 | eame:GXP68_17625 or this:HZT40_08735 or fia:NA23_00130 | -
5,6,7,8-Tetrahydrofolate:NAD+ oxidoreductase | 2 NAD + Tetrahydrofolate ⇌ 2 NADH + 2 H+ + Folate | cytosol | 1.5.1.3 | eame:GXP68_17625 or this:HZT40_08735 or fia:NA23_00130 | -
Dihydrofolate:NADP+ oxidoreductase | NADP + Dihydrofolate ⇌ NADPH + H+ + Folate | cytosol | 1.5.1.3 | eame:GXP68_17625 or this:HZT40_08735 or fia:NA23_00130 | -
5,6,7,8-Tetrahydrofolate:NAD+ oxidoreductase | NADH + H+ + Dihydrofolate ⇌ NAD + Tetrahydrofolate | cytosol | 1.5.1.3 | eame:GXP68_17625 or this:HZT40_08735 or fia:NA23_00130 | -

Subsystem: One carbon pool by folate